AGORA2 Mycobacterium abscessus 3A 0731: Nitrogen metabolism
Organism: Mycobacterium abscessus 3A 0731
7 reactions and 5 genes.
Reactions are grouped by the subsystem they have in other AGORA2 strains.

reaction | equation | compartment | EC | gene rule | PMID
carbamate hydro-lyase | Cyanate + H2O → Carbamate | cytoplasm | 4.2.1.104 | HJ74_RS00280 or HJ74_RS21820 | -
carbamate hydro-lyase | Carbamate + 2 H+ ⇌ CO2 + Ammonium | cytoplasm | 4.2.1.104 | HJ74_RS21820 or HJ74_RS00280 | -
Cyanate C-N-lyase | Cyanate + H+ + Bicarbonate ⇌ Carbamate + CO2 | cytoplasm | - | HJ74_RS21820 or HJ74_RS00280 | -
nitric oxide dioxygenase | NADH + 2 Nitric oxide + 2 O2 → H+ + NAD+ + 2 Nitrate | cytoplasm | 1.14.12.17 | 1001718.3.3368_87.peg or 1001718.3.4610_87.peg | -
nitrate reductase NADH | H+ + NADH + Nitrate → H2O + NAD+ + Nitrite | cytoplasm | 1.7.1.1 | 1001718.3.2382_34.peg | -
nitrate reductase NADPH | H+ + NADPH + Nitrate → H2O + NADP+ + Nitrite | cytoplasm | 1.7.1.3 | 1001718.3.2382_34.peg | -
nitric oxide dioxygenase | NADPH + 2 Nitric oxide + 2 O2 → H+ + NADP+ + 2 Nitrate | cytoplasm | 1.14.12.17 | 1001718.3.3368_87.peg or 1001718.3.4610_87.peg | -